F3M07 (sirno/niche_expansion_data): Threonine and Lysine Metabolism
Organism: an organism or community that the file does not name
13 reactions and 16 genes.
The model file names no subsystems; reactions are grouped by the subsystem or pathway that their identifiers have in BiGG, VMH, KEGG or MetaCyc, so a group may be only a fragment of its pathway.

- L-Aspartate + ATP <-> 4-Phospho-L-aspartate + ADP in the cytosol. Aspartate kinase (EC 2.7.2.4), encoded by SEED_fig_6666666_304739_peg_1482 or SEED_fig_6666666_304739_peg_2416 or SEED_fig_6666666_304739_peg_510.
- L-Aspartate 4-semialdehyde + NADP+ + Phosphate <-> 4-Phospho-L-aspartate + H+ + NADPH in the cytosol. Aspartate-semialdehyde dehydrogenase (EC 1.2.1.11), encoded by SEED_fig_6666666_304739_peg_2601.
- L-Allo-threonine + NADP+ <-> L-2-Amino-3-oxobutanoate + H+ + NADPH in the cytosol. L-allo-threonine dehydrogenase (EC 1.1.1.381), encoded by SEED_fig_6666666_304739_peg_2423.
- L-Homoserine + NADP+ <-> L-Aspartate 4-semialdehyde + H+ + NADPH in the cytosol. Homoserine dehydrogenase (NADPH) (EC 1.1.1.3), encoded by SEED_fig_6666666_304739_peg_1482 or SEED_fig_6666666_304739_peg_510.
- L-Aspartate 4-semialdehyde + Pyruvate -> 2,3-Dihydrodipicolinate + H+ + 2 H2O in the cytosol. Dihydrodipicolinate synthase, encoded by SEED_fig_6666666_304739_peg_688.
- 2,3-Dihydrodipicolinate + H+ + NADPH -> NADP+ + 2,3,4,5-Tetrahydrodipicolinate in the cytosol. Dihydrodipicolinate reductase (NADPH) (EC 1.3.1.26), encoded by SEED_fig_6666666_304739_peg_49.
- H2O + Succinyl-CoA + 2,3,4,5-Tetrahydrodipicolinate -> CoA + N-Succinyl-2-L-amino-6-oxoheptanedioate in the cytosol. Tetrahydrodipicolinate succinylase (EC 2.3.1.117), encoded by SEED_fig_6666666_304739_peg_371.
- 2-Oxoglutarate + N-Succinyl-LL-2,6-diaminoheptanedioate <-> L-Glutamate + N-Succinyl-2-L-amino-6-oxoheptanedioate in the cytosol. Succinyldiaminopimelate transaminase (EC 2.6.1.17), encoded by SEED_fig_6666666_304739_peg_7.
- ATP + L-Homoserine -> ADP + H+ + O-Phospho-L-homoserine in the cytosol. Homoserine kinase (EC 2.7.1.39), encoded by SEED_fig_6666666_304739_peg_509.
- H2O + O-Phospho-L-homoserine -> Phosphate + L-Threonine in the cytosol. Threonine synthase (EC 4.2.3.1), encoded by SEED_fig_6666666_304739_peg_508.
- H2O + N-Succinyl-LL-2,6-diaminoheptanedioate -> LL-2,6-Diaminoheptanedioate + Succinate in the cytosol. Succinyl-diaminopimelate desuccinylase (EC 3.5.1.18), encoded by SEED_fig_6666666_304739_peg_2327 or SEED_fig_6666666_304739_peg_3328.
- LL-2,6-Diaminoheptanedioate <-> Meso-2,6-Diaminoheptanedioate in the cytosol. Diaminopimelate epimerase (EC 5.1.1.7), encoded by SEED_fig_6666666_304739_peg_3096.
- Meso-2,6-Diaminoheptanedioate + H+ -> CO2 + L-Lysine in the cytosol. Diaminopimelate decarboxylase (EC 4.1.1.20), encoded by SEED_fig_6666666_304739_peg_1712 or SEED_fig_6666666_304739_peg_3097.